Pathway: Biosynthesis of amino acids - Alkalibacterium sp. f15
KEGG pathway alkf01230
Organism: Alkalibacterium sp. f15 (Prokaryotes > Bacteria > Bacilli > Alkalibacterium)
Genes are placed on KEGG's reference pathway by orthology. The organism may not use every step.
Only part of this genome's gene assignments is listed here.
Class: Pathway map

This map presents a modular architecture of the biosynthesis pathways of twenty amino acids, which may be viewed as consisting of the core part and its extensions. The core part is the KEGG module for conversion of three-carbon compounds from glyceraldehyde-3P to pyruvate, together with the pathways around serine and glycine. This KEGG module is the most conserved one in the KEGG MODULE database and is found in almost all the completely sequenced genomes. The extensions are the pathways containing the reaction modules RM001, RM033, RM032, and RM002 for biosynthesis of branched-chain amino acids (left) and basic amino acids (bottom), and the pathways for biosynthesis of histidine and aromatic amino acids (top right). It is interesting to note that the so-called essential amino acids that cannot be synthesized in human and other organisms generally appear in these extensions. Furthermore, the bottom extension of basic amino acids appears to be most divergent containing multiple pathways for lysine biosynthesis and multiple gene sets for arginine biosynthesis.

Histidine biosynthesis, PRPP => histidine (module M00026, complete in this genome):
Step 1: 5-Phospho-alpha-D-ribose 1-diphosphate => 1-(5-Phospho-D-ribosyl)-ATP. 1-(5-Phospho-D-ribosyl)-ATP + Diphosphate <=> ATP + 5-Phospho-alpha-D-ribose 1-diphosphate (R01071, EC 2.4.2.17). Catalysed by ATP phosphoribosyltransferase: hisG (ACO1PF_02460).
Step 2: 1-(5-Phospho-D-ribosyl)-ATP => Phosphoribosyl-AMP. 1-(5-Phospho-D-ribosyl)-ATP + H2O <=> Phosphoribosyl-AMP + Diphosphate (R04035, EC 3.6.1.31). Catalysed by phosphoribosyl-AMP cyclohydrolase / phosphoribosyl-ATP pyrophosphohydrolase: hisIE (ACO1PF_02495).
Step 3: Phosphoribosyl-AMP => 5-(5-Phospho-D-ribosylaminoformimino)-1-(5-phosphoribosyl)-imidazole-4-carboxamide. Phosphoribosyl-AMP + H2O <=> 5-(5-Phospho-D-ribosylaminoformimino)-1-(5-phosphoribosyl)-imidazole-4-carboxamide (R04037, EC 3.5.4.19). Catalysed by phosphoribosyl-AMP cyclohydrolase / phosphoribosyl-ATP pyrophosphohydrolase: hisIE.
Step 4: 5-(5-Phospho-D-ribosylaminoformimino)-1-(5-phosphoribosyl)-imidazole-4-carboxamide => N-(5'-Phospho-D-1'-ribulosylformimino)-5-amino-1-(5''-phospho-D-ribosyl)-4-imidazolecarboxamide. Reaction R04640.
Step 5: N-(5'-Phospho-D-1'-ribulosylformimino)-5-amino-1-(5''-phospho-D-ribosyl)-4-imidazolecarboxamide => D-erythro-1-(Imidazol-4-yl)glycerol 3-phosphate. N-(5'-Phospho-D-1'-ribulosylformimino)-5-amino-1-(5''-phospho-D-ribosyl)-4-imidazolecarboxamide + L-Glutamine <=> D-erythro-1-(Imidazol-4-yl)glycerol 3-phosphate + 1-(5'-Phosphoribosyl)-5-amino-4-imidazolecarboxamide + L-Glutamate (R04558, EC 4.3.2.10). Catalysed by imidazole glycerol-phosphate synthase subunit HisF: hisF (ACO1PF_02490); imidazole glycerol-phosphate synthase subunit HisH: hisH (ACO1PF_02480).
Step 6: D-erythro-1-(Imidazol-4-yl)glycerol 3-phosphate => 3-(Imidazol-4-yl)-2-oxopropyl phosphate. Reaction R03457.
Step 7: 3-(Imidazol-4-yl)-2-oxopropyl phosphate => L-Histidinol phosphate. Reaction R03243.
Step 8: L-Histidinol phosphate => L-Histidinol. L-Histidinol phosphate + H2O <=> L-Histidinol + Orthophosphate (R03013, EC 3.1.3.15). Catalysed by histidinol-phosphatase (PHP family): hisJ (ACO1PF_02450).
Step 9: L-Histidinol => L-Histidinal. L-Histidinol + NAD+ <=> L-Histidinal + NADH + H+ (R03012, EC 1.1.1.23). Catalysed by histidinol dehydrogenase: hisD (ACO1PF_02465).
Step 10: L-Histidinal => L-Histidine. L-Histidinal + H2O + NAD+ <=> L-Histidine + NADH + H+ (R01163, EC 1.1.1.23). Catalysed by histidinol dehydrogenase: hisD.

Glycolysis, core module involving three-carbon compounds (module M00002, complete in this genome):
Step 1: Glycerone phosphate <=> D-Glyceraldehyde 3-phosphate. D-Glyceraldehyde 3-phosphate <=> Glycerone phosphate (R01015, EC 5.3.1.1). Catalysed by triosephosphate isomerase (TIM): tpiA (ACO1PF_08450).
Step 2: D-Glyceraldehyde 3-phosphate <=> 3-Phospho-D-glyceroyl phosphate. D-Glyceraldehyde 3-phosphate + Orthophosphate + NAD+ <=> 3-Phospho-D-glyceroyl phosphate + NADH + H+ (R01061, EC 1.2.1.12). Catalysed by glyceraldehyde 3-phosphate dehydrogenase (phosphorylating): gap (ACO1PF_08440).
Step 3: 3-Phospho-D-glyceroyl phosphate <=> 3-Phospho-D-glycerate. Reaction R01512.
Step 4: 3-Phospho-D-glycerate <=> 2-Phospho-D-glycerate. 2-Phospho-D-glycerate <=> 3-Phospho-D-glycerate (R01518, EC 5.4.2.12). Catalysed by 2,3-bisphosphoglycerate-independent phosphoglycerate mutase: gpmI (ACO1PF_08455).
Step 5: 2-Phospho-D-glycerate <=> Phosphoenolpyruvate. 2-Phospho-D-glycerate <=> Phosphoenolpyruvate + H2O (R00658, EC 4.2.1.11). Catalysed by enolase 1/2/3: eno (ACO1PF_08460).
Step 6: Phosphoenolpyruvate => Pyruvate. ATP + Pyruvate <=> ADP + Phosphoenolpyruvate (R00200, EC 2.7.1.40). Catalysed by pyruvate kinase: pyk (ACO1PF_01105).

Tryptophan biosynthesis, chorismate => tryptophan (module M00023, complete in this genome):
Step 1: Chorismate => Anthranilate. Chorismate + Ammonia <=> Anthranilate + Pyruvate + H2O (R00985, EC 4.1.3.27). Catalysed by anthranilate synthase component I: trpE (ACO1PF_07185). Alternatively: Chorismate + L-Glutamine <=> Anthranilate + Pyruvate + L-Glutamate (R00986, EC 4.1.3.27). Catalysed by anthranilate synthase component I: trpE.
Step 2: Anthranilate => N-(5-Phospho-D-ribosyl)anthranilate. Reaction R01073.
Step 3: N-(5-Phospho-D-ribosyl)anthranilate => 1-(2-Carboxyphenylamino)-1-deoxy-D-ribulose 5-phosphate. Reaction R03509.
Step 4: 1-(2-Carboxyphenylamino)-1-deoxy-D-ribulose 5-phosphate => Indoleglycerol phosphate. Reaction R03508.
Step 5: Indoleglycerol phosphate => L-Tryptophan. L-Serine + Indoleglycerol phosphate <=> L-Tryptophan + D-Glyceraldehyde 3-phosphate + H2O (R02722, EC 4.2.1.20). Catalysed by tryptophan synthase alpha chain: trpA (ACO1PF_07215).

Cysteine biosynthesis, serine => cysteine (module M00021, complete in this genome):
Step 1: L-Serine => O-Acetyl-L-serine. L-Serine + Acetyl-CoA <=> O-Acetyl-L-serine + CoA (R00586, EC 2.3.1.30). Catalysed by serine O-acetyltransferase: epsC (ACO1PF_04060).
Step 2: O-Acetyl-L-serine + Hydrogen sulfide => L-Cysteine. O-Acetyl-L-serine + Hydrogen sulfide <=> L-Cysteine + Acetate (R00897, EC 2.5.1.47). Catalysed by cysteine synthase: cysK (ACO1PF_05275).

Shikimate pathway, phosphoenolpyruvate + erythrose-4P => chorismate (module M00022, partly present):
Step 1: Phosphoenolpyruvate + D-Erythrose 4-phosphate => 2-Dehydro-3-deoxy-D-arabino-heptonate 7-phosphate. Phosphoenolpyruvate + D-Erythrose 4-phosphate + H2O <=> 2-Dehydro-3-deoxy-D-arabino-heptonate 7-phosphate + Orthophosphate (R01826, EC 2.5.1.54). Catalysed by 3-deoxy-7-phosphoheptulonate synthase: aroF (ACO1PF_06075).
Step 2: 2-Dehydro-3-deoxy-D-arabino-heptonate 7-phosphate => 3-Dehydroquinate. 2-Dehydro-3-deoxy-D-arabino-heptonate 7-phosphate <=> 3-Dehydroquinate + Orthophosphate (R03083, EC 4.2.3.4). Catalysed by 3-dehydroquinate synthase: aroB (ACO1PF_06080).
Step 3: 3-Dehydroquinate => 3-Dehydroshikimate. 3-Dehydroquinate <=> 3-Dehydroshikimate + H2O (R03084, EC 4.2.1.10). Catalysed by 3-dehydroquinate dehydratase II: aroQ (ACO1PF_06060).
Step 4: 3-Dehydroshikimate => Shikimate. Reaction R02413.
Step 5: Shikimate => Shikimate 3-phosphate. Reaction R02412.
Step 6: Shikimate 3-phosphate => 5-O-(1-Carboxyvinyl)-3-phosphoshikimate. Phosphoenolpyruvate + Shikimate 3-phosphate <=> Orthophosphate + 5-O-(1-Carboxyvinyl)-3-phosphoshikimate (R03460, EC 2.5.1.19). Catalysed by 3-phosphoshikimate 1-carboxyvinyltransferase: aroA (ACO1PF_06085).
Step 7: 5-O-(1-Carboxyvinyl)-3-phosphoshikimate => Chorismate. 5-O-(1-Carboxyvinyl)-3-phosphoshikimate <=> Chorismate + Orthophosphate (R01714, EC 4.2.3.5). Catalysed by chorismate synthase: aroC (ACO1PF_06090).

Pentose phosphate pathway, non-oxidative phase, fructose-6P => ribose-5P (module M00007, partly present):
Step 1: D-Fructose 6-phosphate + D-Glyceraldehyde 3-phosphate <=> D-Erythrose 4-phosphate + D-Xylulose 5-phosphate (R01067, EC 2.2.1.1). Catalysed by transketolase: tkt (ACO1PF_00810), tkt (ACO1PF_10510).
Step 2: D-Erythrose 4-phosphate + D-Fructose 6-phosphate <=> Sedoheptulose 7-phosphate + D-Glyceraldehyde 3-phosphate. Reaction R08575.
Step 3: Sedoheptulose 7-phosphate + D-Glyceraldehyde 3-phosphate <=> D-Ribose 5-phosphate + D-Xylulose 5-phosphate (R01641, EC 2.2.1.1). Catalysed by transketolase: tkt.
Step 4: D-Xylulose 5-phosphate <=> D-Ribulose 5-phosphate. Reaction R01529.
Step 5: D-Ribulose 5-phosphate <=> D-Ribose 5-phosphate. D-Ribose 5-phosphate <=> D-Ribulose 5-phosphate (R01056, EC 5.3.1.6). Catalysed by ribose 5-phosphate isomerase A: rpiA (ACO1PF_03765).

Proline biosynthesis, glutamate => proline (module M00015, partly present):
Step 1: L-Glutamate => L-Glutamyl 5-phosphate. ATP + L-Glutamate <=> ADP + L-Glutamyl 5-phosphate (R00239, EC 2.7.2.11). Catalysed by glutamate 5-kinase: proB (ACO1PF_06105).
Step 2: L-Glutamyl 5-phosphate => L-Glutamate 5-semialdehyde. Reaction R03313.
Step 3: L-Glutamate 5-semialdehyde => (S)-1-Pyrroline-5-carboxylate. L-Glutamate 5-semialdehyde <=> (S)-1-Pyrroline-5-carboxylate + H2O (R03314). Non-enzymatic.
Step 4: (S)-1-Pyrroline-5-carboxylate => L-Proline. L-Proline + NADP+ <=> (S)-1-Pyrroline-5-carboxylate + NADPH + H+ (R01251, EC 1.5.1.2). Catalysed by pyrroline-5-carboxylate reductase: proC (ACO1PF_08170).

Arginine biosynthesis, ornithine => arginine (module M00844, partly present):
Step 1: Carbamoyl phosphate + L-Ornithine => L-Citrulline. Carbamoyl phosphate + L-Ornithine <=> Orthophosphate + L-Citrulline (R01398, EC 2.1.3.3). Catalysed by ornithine carbamoyltransferase: argF (ACO1PF_12190).
Step 2: L-Citrulline + L-Aspartate => N-(L-Arginino)succinate. Reaction R01954.
Step 3: N-(L-Arginino)succinate => L-Arginine + Fumarate. N-(L-Arginino)succinate <=> Fumarate + L-Arginine (R01086, EC 4.3.2.1). Catalysed by argininosuccinate lyase: argH (ACO1PF_08390).

Further reactions:
(2S,4S)-4-Hydroxy-2,3,4,5-tetrahydrodipicolinate => 2,3,4,5-Tetrahydrodipicolinate. 2,3,4,5-Tetrahydrodipicolinate + NAD+ + H2O <=> (2S,4S)-4-Hydroxy-2,3,4,5-tetrahydrodipicolinate + NADH + H+ (R04198, EC 1.17.1.8). Catalysed by 4-hydroxy-tetrahydrodipicolinate reductase: dapB (ACO1PF_12215).
(2S,4S)-4-Hydroxy-2,3,4,5-tetrahydrodipicolinate => 2,3,4,5-Tetrahydrodipicolinate. 2,3,4,5-Tetrahydrodipicolinate + NADP+ + H2O <=> (2S,4S)-4-Hydroxy-2,3,4,5-tetrahydrodipicolinate + NADPH + H+ (R04199, EC 1.17.1.8). Catalysed by 4-hydroxy-tetrahydrodipicolinate reductase: dapB.
2,3,4,5-Tetrahydrodipicolinate => N-Acetyl-L-2-amino-6-oxopimelate. 2,3,4,5-Tetrahydrodipicolinate + Acetyl-CoA + H2O <=> N-Acetyl-L-2-amino-6-oxopimelate + CoA (R04364, EC 2.3.1.89). Catalysed by tetrahydrodipicolinate N-acetyltransferase: dapD (ACO1PF_12220).
meso-2,6-Diaminoheptanedioate => L-Lysine. meso-2,6-Diaminoheptanedioate <=> L-Lysine + CO2 (R00451, EC 4.1.1.20). Catalysed by diaminopimelate decarboxylase: lysA (ACO1PF_01075).
L-Methionine => S-Adenosyl-L-methionine. Orthophosphate + Diphosphate + S-Adenosyl-L-methionine <=> ATP + L-Methionine + H2O (R00177, EC 2.5.1.6). Catalysed by S-adenosylmethionine synthetase: metK (ACO1PF_02250).
D-Fructose 6-phosphate <=> D-Fructose 1,6-bisphosphate. ATP + D-Fructose 6-phosphate <=> ADP + D-Fructose 1,6-bisphosphate (R00756, EC 2.7.1.11). Catalysed by 6-phosphofructokinase 1: pfkA (ACO1PF_01110).
L-Aspartate => L-Alanine. L-Aspartate <=> L-Alanine + CO2 (R00397, EC 4.1.1.12). Catalysed by aspartate 4-decarboxylase: aspD (ACO1PF_08025).
Glycine <=> L-Serine. 5,10-Methylenetetrahydrofolate + Glycine + H2O <=> Tetrahydrofolate + L-Serine (R00945, EC 2.1.2.1). Catalysed by glycine hydroxymethyltransferase: glyA (ACO1PF_04995).
(S)-1-Pyrroline-5-carboxylate => L-Proline. L-Proline + NAD+ <=> (S)-1-Pyrroline-5-carboxylate + NADH + H+ (R01248, EC 1.5.1.2). Catalysed by pyrroline-5-carboxylate reductase: proC.
O-Phospho-L-serine => L-Cysteine. O-Phospho-L-serine + Hydrogen sulfide <=> L-Cysteine + Orthophosphate (R07274, EC 2.5.1.47). Catalysed by cysteine synthase: cysK.
L-Histidinol => L-Histidine. L-Histidinol + 2 NAD+ + H2O <=> L-Histidine + 2 NADH + 2 H+ (R01158, EC 1.1.1.23). Catalysed by histidinol dehydrogenase: hisD.

Modules complete in this genome:
Lysine biosynthesis, DAP dehydrogenase pathway, aspartate => lysine (M00526)
Cysteine biosynthesis, serine => cysteine (M00021)
Tryptophan biosynthesis, chorismate => tryptophan (M00023)
Histidine biosynthesis, PRPP => histidine (M00026)
Glycolysis, core module involving three-carbon compounds (M00002)
